One subsystem of AGORA2 Enterococcus faecalis B2207, a genome-scale metabolic model of Enterococcus faecalis B2207, version 2.01: 3 reactions and 4 genes.

1. 4-Hydroxy-L-threonine synthase, EC 4.2.3.1
   Water + O-Phospho-4-hydroxy-L-threonine => 4-Hydroxy-L-threonine + hydrogenphosphate  (cytosol)
   Genes: S9Q_RS13150

2. Erythronate 4-phosphate (4per) dehydrogenase, EC 1.1.1.290
   4-Phospho-D-erythronate + Nicotinamide adenine dinucleotide <=> proton + Nicotinamide adenine dinucleotide - reduced + 2-Oxo-3-hydroxy-4-phosphobutanoate  (cytosol)
   Genes: 1157354.3.2369_4.peg or 1157354.3.2632_4.peg

3. Pyridoxal Kinase, EC 2.7.1.35
   ATP + Pyridoxal => ADP + proton + Pyridoxal 5-phosphate  (cytosol)
   Genes: 1157354.3.1720_12.peg

Genes: S9Q_RS13150, 1157354.3.2369_4.peg, 1157354.3.2632_4.peg, 1157354.3.1720_12.peg

Subsystem: Vitamin B6 metabolism